P3_B5 (Mvgnu/glyclact): Amino Acid Metabolism
Organism: an organism or community that the file does not name
40 reactions and 15 genes.
The model file names no subsystems; reactions are grouped by the subsystem or pathway that their identifiers have in BiGG, VMH, KEGG or MetaCyc, so a group may be only a fragment of its pathway.

1. 2-Acetolactate methylmutase
   (S)-2-Acetolactate => 2-Oxo-3-hydroxyisovalerate  (cytosol)
   Genes: LMKPPEFF_05197

2. (R)-2,3-Dihydroxy-3-methylbutanoate:NADP+ oxidoreductase
   (R)-2,3-Dihydroxy-3-methylbutanoate + Nicotinamide adenine dinucleotide phosphate <=> 2-Oxo-3-hydroxyisovalerate + H+ + Nicotinamide adenine dinucleotide phosphate - reduced  (cytosol)
   Genes: LMKPPEFF_05197

3. O3-Acetyl-L-serine acetate-lyase (adding hydrogen sulfide)
   O-Acetyl-L-serine + Reduced thioredoxin + Thiosulfate => Acetate + L-Cysteine + Sulfite + Oxidized thioredoxin + H+  (cytosol)
   Genes: LMKPPEFF_03240

4. Gly-Cys aminopeptidase
   Gly-Cys + H2O <=> L-Cysteine + Glycine + H+  (cytosol)
   Genes: LMKPPEFF_00378

5. Aminopeptidase
   Gly asn L + H2O <=> L-Asparagine + Glycine  (cytosol)
   Genes: LMKPPEFF_00378

6. Aminopeptidase
   Gly asp L + H2O <=> L-Aspartate + Glycine  (cytosol)
   Genes: LMKPPEFF_00378

7. Aminopeptidase
   Ala L asp L + H2O <=> L-Alanine + L-Aspartate  (cytosol)
   Genes: LMKPPEFF_00378

8. L-alanine dehydrogenase, EC 1.4.1.1
   L-Alanine + H2O + Nicotinamide adenine dinucleotide => H+ + Nicotinamide adenine dinucleotide - reduced + Ammonium + Pyruvate  (cytosol)
   Genes: LMKPPEFF_03355
   Rhea 18405, 18406; KEGG R00396; MetaNetX MNXR95687

9. Aminopeptidase
   Ala-Gln + H2O <=> L-Alanine + L-Glutamine  (cytosol)
   Genes: LMKPPEFF_00378

10. Aminopeptidase
   H2O + H+ + Met L ala L C8H16N2O3S <=> L-Alanine + L-Methionine  (cytosol)
   Genes: LMKPPEFF_00378

11. Aminopeptidase
   Ala-L-Thr-L + H2O <=> L-Alanine + L-Threonine  (cytosol)
   Genes: LMKPPEFF_00378

12. Aminopeptidase
   L-alanylglycine + H2O <=> L-Alanine + Glycine  (cytosol)
   Genes: LMKPPEFF_00378

13. Aminopeptidase
   Ala L glu L + H2O <=> L-Alanine + L-Glutamate  (cytosol)
   Genes: LMKPPEFF_00378

14. Aminopeptidase
   Ala-Leu + H2O <=> L-Alanine + L-Leucine  (cytosol)
   Genes: LMKPPEFF_00378

15. Aminopeptidase
   Ala-His + H2O <=> L-Alanine + L-Histidine  (cytosol)
   Genes: LMKPPEFF_00378

16. Gly-Leu aminopeptidase
   Gly-Leu + H2O <=> Glycine + L-Leucine + H+  (cytosol)
   Genes: LMKPPEFF_00378

17. Aminopeptidase
   Gly-Gln + H2O <=> L-Glutamine + Glycine  (cytosol)
   Genes: LMKPPEFF_00378

18. Carbamoyl-phosphate synthase (glutamine-hydrolysing)
   2 ATP + L-Glutamine + H2O + Bicarbonate => 2 ADP + Carbamoyl phosphate + L-Glutamate + 2 H+ + Phosphate  (cytosol)
   Genes: LMKPPEFF_00709

19. Aminopeptidase
   Gly glu L + H2O <=> L-Glutamate + Glycine  (cytosol)
   Genes: LMKPPEFF_00378

20. Ornithine transacetylase, EC 2.3.1.35
   N2-Acetyl-L-ornithine + L-Glutamate <=> N-Acetyl-L-glutamate + Ornithine  (cytosol)
   Genes: LMKPPEFF_00442
   Rhea 15349, 15350; KEGG R02282; MetaNetX MNXR102221

21. Ornithine cyclodeaminase
   Ornithine => Ammonium + L-Proline  (cytosol)
   Genes: LMKPPEFF_02018

22. Aminopeptidase
   Gly-Met + H2O <=> Glycine + L-Methionine  (cytosol)
   Genes: LMKPPEFF_00378

23. Gly-Phe aminopeptidase
   Gly-Phe + H2O <=> Glycine + L-Phenylalanine + H+  (cytosol)
   Genes: LMKPPEFF_00378

24. Gly-Try aminopeptidase
   Gly-Tyr + H2O <=> Glycine + L-Tyrosine + H+  (cytosol)
   Genes: LMKPPEFF_00378

25. Pyridoxal-5-phosphate synthase
   Glyceraldehyde 3-phosphate + L-Glutamine + D-Ribulose 5-phosphate => L-Glutamate + 3 H2O + H+ + Phosphate + Pyridoxal 5'-phosphate  (cytosol)
   Genes: LMKPPEFF_05841

26. Phospho-threonine phosphatase
   H2O + L-Threonine O-3-phosphate <=> Phosphate + L-Threonine  (cytosol)
   Genes: LMKPPEFF_00732

27. L-Aspartate 2-oxoglutarate aminotransferase
   L-Arogenate + Oxaloacetate <=> L-Aspartate + Prephenate + H+  (cytosol)
   Genes: LMKPPEFF_00900

28. Aminopeptidase
   Gly pro L C7H12N2O3 + H2O => Glycine + H+ + L-Proline  (cytosol)
   Genes: LMKPPEFF_00378

29. Aminopeptidase
   H2O + Proline-histidine-glutamine tripeptide => L-Glutamate + L-Histidine + L-Proline  (cytosol)
   Genes: LMKPPEFF_00378

30. Aminopeptidase
   H2O + Lysine-glutamine-glycine tripeptide => L-Glutamate + Glycine + L-Lysine  (cytosol)
   Genes: LMKPPEFF_00378

31. Aminopeptidase
   Glycine-glycine-glutamine tripeptide + H2O => L-Glutamine + 2 Glycine  (cytosol)
   Genes: LMKPPEFF_00378

32. Aminopeptidase
   H2O + Serine-glutamine-glycine tripeptide => L-Glutamate + Glycine + L-Serine  (cytosol)
   Genes: LMKPPEFF_00378

33. 3',5'-bisphosphate nucleotidase
   H2O + Adenosine 3',5'-bisphosphate => AMP + Phosphate  (cytosol)

34. Histidinol-phosphatase
   H2O + L-Histidinol phosphate => L-Histidinol + Phosphate  (cytosol)
   Genes: LMKPPEFF_04197

35. 3-isopropylmalate dehydrogenase
   3-Carboxy-2-hydroxy-4-methylpentanoate + Nicotinamide adenine dinucleotide => (2S)-2-isopropyl-3-oxosuccinate + H+ + Nicotinamide adenine dinucleotide - reduced  (cytosol)
   Genes: LMKPPEFF_05195

36. (2S)-2-isopropyl-3-oxosuccinate decarboxylation (spontaneous)
   (2S)-2-isopropyl-3-oxosuccinate + H+ => 4-Methyl-2-oxopentanoate + CO2  (cytosol)

37. Phosphoribosyl-ATP pyrophosphatase
   H2O + 1-(5-Phosphoribosyl)-ATP => Diphosphate + 1-(5-Phosphoribosyl)-AMP + H+  (cytosol)
   Genes: LMKPPEFF_05185

38. Shikimate kinase
   ATP + Shikimate => ADP + Shikimate 5-phosphate + H+  (cytosol)
   Genes: LMKPPEFF_00341

39. 3-phosphoshikimate 1-carboxyvinyltransferase
   Phosphoenolpyruvate + Shikimate 5-phosphate <=> 5-O-(1-Carboxyvinyl)-3-phosphoshikimate + Phosphate  (cytosol)

40. Threonine synthase
   H2O + O-Phospho-L-homoserine => Phosphate + L-Threonine  (cytosol)
   Genes: LMKPPEFF_01796